Path2Models BMID000000142226: C5-Branched dibasic acid metabolism
Organism: Azoarcus sp. KH32C
5 reactions and 15 genes.
The model assigns no subsystems; reactions are grouped by the KEGG pathway of their KEGG reaction, so a group may be only a fragment of its pathway. Arrows are two-way because the pipeline did not curate directions.

1. R03898, EC 4.2.1.35
   H2O + citraconate(2-) ⇌ D-erythro-3-methylmalate(2-)  (intracellular)
   Genes: AZKH_2563 or AZKH_2564 or AZKH_3115 or AZKH_3116

2. (2R,3S)-3-methylmalate:NAD+ oxidoreductase, EC 1.1.1.85, 1.1.1.n5
   NADH(2-) + CO(2) + 2-oxobutanoate ⇌ D-erythro-3-methylmalate(2-) + NAD(+)  (intracellular)
   Genes: AZKH_3114

3. (R)-2-Methylmalate hydro-lyase, EC 4.2.1.35
   H2O + citraconate(2-) ⇌ D-citramalate(2-)  (intracellular)
   Genes: AZKH_2563 or AZKH_2564 or AZKH_3115 or AZKH_3116

4. pyruvate:pyruvate acetaldehydetransferase (decarboxylating), EC 2.2.1.6, 4.1.3.18
   H(+) + 2 pyruvate ⇌ CO(2) + 2-acetyllactate  (intracellular)
   Genes: AZKH_1438 or AZKH_1954 or AZKH_3120 or AZKH_3121 or AZKH_3467 or AZKH_3468 or AZKH_p0291 or AZKH_p0544

5. Itaconate:CoA ligase (ADP-forming), EC 6.2.1.5
   CoA + itaconate(2-) + ATP ⇌ itaconyl-CoA(5-) + ADP + phosphate  (intracellular)
   Genes: AZKH_0771 or AZKH_0772